One subsystem of Francisella_tularensis_subsp._novicida_U112_SEED_model (yw595/SEED), a genome-scale metabolic model of Francisella tularensis subsp. novicida U112: 4 reactions and 5 genes.

reaction | equation | compartment | EC | gene rule | PMID
acetyl-CoA:enzyme N6-(dihydrolipoyl)lysine S-acetyltransferase | Acetyl-CoA + Dihydrolipoamide <=> CoA + S-Acetyldihydrolipoamide | cytosol | 2.3.1.12 | peg.1464 | -
2-(alpha-Hydroxyethyl)thiamine diphosphate:lipoamide | Lipoamide + 2-Hydroxyethyl-ThPP <=> TPP + S-Acetyldihydrolipoamide | cytosol | 1.2.4.1 | peg.1465 | -
pyruvate:thiamin diphosphate acetaldehydetransferase | Pyruvate + TPP + H+ => CO2 + 2-Hydroxyethyl-ThPP | cytosol | 1.2.4.1 | (peg.1031 and peg.1032) or (peg.114) or (peg.1465) | -
rxn00544 | TPP + Acetaldehyde <=> 2-Hydroxyethyl-ThPP | cytosol | 4.1.1.1 | peg.114 | -

Subsystem: Pyruvate metabolism II: acetyl-CoA, acetogenesis from pyruvate